Alternate Carbon and Nitrogen source, D Amino acids Metabolism in an organism or community that the file does not name
Subsystem of 364_or_mb1_mdr_rdr_dp_mb2_lib_bz_fix (JorgeAEP/JorgeEspejel_MasterThesis), a genome-scale metabolic model of an organism or community that the file does not name. It holds 9 reactions and 1 gene.
The model file names no subsystems; reactions are grouped by the subsystem or pathway that their identifiers have in BiGG, VMH, KEGG or MetaCyc, so a group may be only a fragment of its pathway.

1. D Amino acid dehydrogenase  tyr D
   Flavin adenine dinucleotide oxidized + H2O + D Tyrosine → 3-(4-Hydroxyphenyl)pyruvate + Flavin adenine dinucleotide reduced + Ammonium  (cytosol)
   Genes: POLKBP_00143

2. D Amino acid dehydrogenase  val D
   Flavin adenine dinucleotide oxidized + H2O + D Valine → 3-Methyl-2-oxobutanoate + Flavin adenine dinucleotide reduced + Ammonium  (cytosol)
   Genes: POLKBP_00143

3. D Amino acid dehydrogenase  arg D
   Flavin adenine dinucleotide oxidized + H2O + D-Arginine → Flavin adenine dinucleotide reduced + Ammonium + 2-Oxoarginine  (cytosol)
   Genes: POLKBP_00143

4. D Amino acid dehydrogenase  leu D
   Flavin adenine dinucleotide oxidized + H2O + D Leucine → 4-Methyl-2-oxopentanoate + Flavin adenine dinucleotide reduced + Ammonium  (cytosol)
   Genes: POLKBP_00143

5. D Amino acid dehydrogenase  D met
   Flavin adenine dinucleotide oxidized + H2O + D-Methionine → Flavin adenine dinucleotide reduced + Ammonium + 2-keto-4-methylthiobutyrate  (cytosol)
   Genes: POLKBP_00143

6. D Amino acid dehydrogenase  orn D
   Flavin adenine dinucleotide oxidized + H2O + D-Ornithine → Flavin adenine dinucleotide reduced + Ammonium + 5-Amino-2-oxopentanoate  (cytosol)
   Genes: POLKBP_00143

7. D Amino acid dehydrogenase  pro D
   Flavin adenine dinucleotide oxidized + D-Proline → Flavin adenine dinucleotide reduced + H+ + 1-Pyrroline-2-carboxylate  (cytosol)
   Genes: POLKBP_00143

8. Delta1 piperideine 2 carboxylate reductase
   1-Pyrroline-2-carboxylate + 2 H+ + Nicotinamide adenine dinucleotide phosphate - reduced → Nicotinamide adenine dinucleotide phosphate + L-Proline  (cytosol)

9. D Amino acid dehydrogenase  ser D
   Flavin adenine dinucleotide oxidized + H2O + D-Serine → Flavin adenine dinucleotide reduced + Hydroxypyruvate + Ammonium  (cytosol)
   Genes: POLKBP_00143